Pantothenate and CoA biosynthesis in Listeria monocytogenes 07PF0776
Subsystem of Path2Models BMID000000142608, a genome-scale metabolic model of Listeria monocytogenes 07PF0776. It holds 19 reactions and 18 genes.
The model assigns no subsystems; reactions are grouped by the KEGG pathway of their KEGG reaction, so a group may be only a fragment of its pathway. Arrows are two-way because the pipeline did not curate directions.

1. pyruvate:pyruvate acetaldehydetransferase (decarboxylating) (MNXR392_i), EC 2.2.1.6, 4.1.3.18
   H(+) + 2 pyruvate ⇌ CO(2) + 2-acetyllactate  (intracellular)
   Genes: MUO_10140 or MUO_10145 or MUO_10255
   KEGG R00006, R00226

2. 2,3-Dihydroxy-3-methylbutanoate:NADP+ oxidoreductase (isomerizing) (MNXR3145_i), EC 1.1.1.86
   H(+) + 2-acetyllactate + NADPH ⇌ NADP(+) + 2,3-dihydroxy-3-methylbutanoate  (intracellular)
   Genes: MUO_10150
   KEGG R03051, R04439

3. 2,3-Dihydroxy-3-methylbutanoate hydro-lyase (MNXR1535_i), EC 4.2.1.9
   2,3-dihydroxy-3-methylbutanoate ⇌ H2O + 3-methyl-2-oxobutanoate  (intracellular)
   Genes: MUO_10135
   KEGG R01209, R04441

4. L-Valine:2-oxoglutarate aminotransferase (MNXR32586_i), EC 2.6.1.42, 2.6.1.6
   3-methyl-2-oxobutanoate + L-glutamate ⇌ L-valine zwitterion + 2-oxoglutarate  (intracellular)
   Genes: MUO_05165
   KEGG R01214

5. 5,10-Methylenetetrahydrofolate:3-methyl-2-oxobutanoate hydroxymethyltransferase (MNXR3626_i), EC 2.1.2.11
   (6R)-5,10-methylenetetrahydrofolate + H2O + 3-methyl-2-oxobutanoate ⇌ (6S)-5,6,7,8-tetrahydrofolate + 2-dehydropantoate  (intracellular)
   Genes: MUO_09760
   KEGG R01226

6. (R)-Pantoate:NADP+ 2-oxidoreductase (MNXR1788_i), EC 1.1.1.169
   H(+) + NADPH + 2-dehydropantoate ⇌ NADP(+) + (R)-pantoate  (intracellular)
   Genes: MUO_10500
   KEGG R02472

7. (R)-Pantoate:beta-alanine ligase (AMP-forming) (MNXR4088_i), EC 6.3.2.1
   H(+) + diphosphate(3-) + AMP + (R)-pantothenate ⇌ beta-alanine zwitterion + ATP + (R)-pantoate  (intracellular)
   Genes: MUO_09755
   KEGG R02473

8. L-aspartate 1-carboxy-lyase (beta-alanine-forming) (MNXR855_i), EC 4.1.1.11, 4.1.1.15
   H(+) + L-aspartate(1-) ⇌ CO(2) + beta-alanine zwitterion  (intracellular)
   Genes: MUO_11800 or MUO_12145 or MUO_09750
   KEGG R00489

9. Pantothenate amidohydrolase (MNXR6078_i), EC 3.5.1.22
   H2O + (R)-pantothenate ⇌ beta-alanine zwitterion + (R)-pantoate  (intracellular)
   Genes: MUO_09755
   KEGG R02474

10. N-[(R)-4'-Phosphopantothenoyl]-L-cysteine carboxy-lyase (MNXR4382_i), EC 4.1.1.36
   H(+) + N-[(R)-4-phosphonatopantothenoyl]-L-cysteinate ⇌ CO(2) + D-pantetheine 4'-phosphate  (intracellular)
   Genes: MUO_09370
   KEGG R03269

11. ATP:pantothenate 4'-phosphotransferase (MNXR5843_i), EC 2.7.1.33, 2.7.1.34
   H(+) + D-pantetheine 4'-phosphate + ADP ⇌ pantetheine + ATP  (intracellular)
   Genes: MUO_01250 or MUO_04890
   KEGG R02971

12. ATP:pantetheine-4'-phosphate adenylyltransferase (MNXR4514_i), EC 2.7.7.3
   H(+) + ATP + D-pantetheine 4'-phosphate ⇌ diphosphate(3-) + 3'-dephospho-CoA(2-)  (intracellular)
   Genes: MUO_10530
   KEGG R03035

13. ATP:dephospho-CoA 3'-phosphotransferase (MNXR1772_i), EC 2.7.1.24
   H(+) + CoA + ADP ⇌ ATP + 3'-dephospho-CoA(2-)  (intracellular)
   Genes: MUO_08045
   KEGG R00130

14. Dephospho-CoA nucleotidohydrolase (MNXR1773_i), EC 3.6.1.9
   H2O + 3'-dephospho-CoA(2-) ⇌ 2 H(+) + AMP + D-pantetheine 4'-phosphate  (intracellular)
   Genes: MUO_10530
   KEGG R03036

15. (R)-4'-Phosphopantothenate:L-cysteine ligase (MNXR4401_i), EC 6.3.2.5
   H(+) + diphosphate(3-) + AMP + N-[(R)-4-phosphonatopantothenoyl]-L-cysteinate ⇌ ATP + (R)-4'-phosphopantothenate + L-cysteine zwitterion  (intracellular)
   Genes: MUO_09370
   KEGG R04230

16. (R)-4'-Phosphopantothenate:L-cysteine ligase (MNXR4400_i), EC 6.3.2.5
   (R)-4'-phosphopantothenate + L-cysteine zwitterion + CTP(3-) ⇌ H(+) + diphosphate(3-) + CMP + N-[(R)-4-phosphonatopantothenoyl]-L-cysteinate  (intracellular)
   Genes: MUO_09370
   KEGG R04231

17. ATP:pantothenate 4'-phosphotransferase (MNXR15661_i), EC 2.7.1.33
   H(+) + N-[(R)-4-phosphonatopantothenoyl]-L-cysteinate + ADP ⇌ ATP + N-[(R)-pantothenoyl]-L-cysteinate  (intracellular)
   Genes: MUO_01250 or MUO_04890
   KEGG R04391

18. ATP:pantothenate 4'-phosphotransferase (MNXR4362_i), EC 2.7.1.33
   H(+) + (R)-4'-phosphopantothenate + ADP ⇌ ATP + (R)-pantothenate  (intracellular)
   Genes: MUO_01250 or MUO_04890
   KEGG R03018

19. CoA:apo-[acyl-carrier-protein] pantetheinephosphotransferase (MNXR35618_i), EC 2.7.8.-, 2.7.8.7
   CoA + apo-[acyl-carrier protein] ⇌ adenosine 3',5'-bisphosphate + holo-[acyl-carrier protein]  (intracellular)
   Genes: MUO_04690
   KEGG R01625